A KEGG organism pathway
Organism: Acinetobacter lactucae (Prokaryotes > Bacteria > other Gammaproteobacteria > Acinetobacter) (part 2 of 3)
Genes are placed on KEGG's reference pathway by orthology. The organism may not use every step.

## Reaction sequence 17
(2) Nitrite <=> Ammonia. Ammonia + 3 NAD+ + 2 H2O <=> Nitrite + 3 NADH + 3 H+ (R00787, EC 1.7.1.15, 1.7.1.4). Catalysed by nitrite reductase (NADH) large subunit: OTEC02_07395; nitrite reductase [NAD(P)H] large subunit: OTEC02_07400. Alternatively: Ammonia + 3 NADP+ + 2 H2O <=> Nitrite + 3 NADPH + 3 H+ (R00789, EC 1.7.1.4). Catalysed by nitrite reductase [NAD(P)H] large subunit: OTEC02_07400.

## Reaction sequence 18 (genes listed for only part of it)
(1) S,S-Dimethyl-beta-propiothetin <=> 3-(Methylthio)propanoate. Reaction R10333. No gene is listed for this step.
(2) 3-(Methylthio)propanoate <=> 3-(Methylthio)propanoyl-CoA. ATP + 3-(Methylthio)propanoate + CoA <=> AMP + Diphosphate + 3-(Methylthio)propanoyl-CoA (R10820, EC 6.2.1.44). Catalysed by 3-(methylthio)propionyl---CoA ligase: OTEC02_08535, OTEC02_15840.
(3) 3-(Methylthio)propanoyl-CoA <=> 3-(Methylthio)acryloyl-CoA. 3-(Methylthio)propanoyl-CoA + Acceptor <=> 3-(Methylthio)acryloyl-CoA + Reduced acceptor (R11130, EC 1.3.99.41). Catalysed by 3-(methylsulfanyl)propanoyl-CoA dehydrogenase: OTEC02_01945, OTEC02_02990, OTEC02_02995.
(4) 3-(Methylthio)acryloyl-CoA <=> Methanethiol + Acetaldehyde. Reaction R10936. No gene is listed for this step.

## Further reactions
  Acetyl-CoA <=> Malonyl-CoA. ATP + Acetyl-CoA + HCO3- <=> ADP + Orthophosphate + Malonyl-CoA (R00742, EC 6.4.1.2). Catalysed by acetyl-CoA carboxylase, biotin carboxylase subunit: OTEC02_07305; acetyl-CoA carboxylase carboxyl transferase subunit alpha: OTEC02_15735; acetyl-CoA carboxylase carboxyl transferase subunit beta: OTEC02_03085; acetyl-CoA carboxylase biotin carboxyl carrier protein: OTEC02_07310; acetyl-CoA/propionyl-CoA/long-chain acyl-CoA carboxylase, biotin carboxylase, biotin carboxyl carrier protein: OTEC02_12085.
  3-Hydroxypropionyl-CoA <=> Propenoyl-CoA. 3-Hydroxypropionyl-CoA <=> Propenoyl-CoA + H2O (R03045, EC 4.2.1.17). Catalysed by enoyl-CoA hydratase: OTEC02_11400, OTEC02_11715, OTEC02_18180; 3-hydroxyacyl-CoA dehydrogenase / enoyl-CoA hydratase / 3-hydroxybutyryl-CoA epimerase: OTEC02_03160; 3-hydroxyacyl-CoA dehydrogenase / enoyl-CoA hydratase / 3-hydroxybutyryl-CoA epimerase / enoyl-CoA isomerase: OTEC02_17245.
  Propanoyl-CoA <=> (S)-Methylmalonyl-CoA. ATP + Propanoyl-CoA + HCO3- <=> ADP + Orthophosphate + (S)-Methylmalonyl-CoA (R01859, EC 6.4.1.3). Catalysed by acetyl-CoA/propionyl-CoA/long-chain acyl-CoA carboxylase, biotin carboxylase, biotin carboxyl carrier protein: OTEC02_12085.
  Crotonoyl-CoA <=> (S)-3-Hydroxybutanoyl-CoA. (S)-3-Hydroxybutanoyl-CoA <=> Crotonoyl-CoA + H2O (R03026, EC 4.2.1.17). Catalysed by enoyl-CoA hydratase: OTEC02_11400, OTEC02_11715, OTEC02_18180; 3-hydroxyacyl-CoA dehydrogenase / enoyl-CoA hydratase / 3-hydroxybutyryl-CoA epimerase: OTEC02_03160; 3-hydroxyacyl-CoA dehydrogenase / enoyl-CoA hydratase / 3-hydroxybutyryl-CoA epimerase / enoyl-CoA isomerase: OTEC02_17245.
  (S)-3-Hydroxybutanoyl-CoA <=> Acetoacetyl-CoA. (S)-3-Hydroxybutanoyl-CoA + NAD+ <=> Acetoacetyl-CoA + NADH + H+ (R01975, EC 1.1.1.35). Catalysed by 3-hydroxyacyl-CoA dehydrogenase / enoyl-CoA hydratase / 3-hydroxybutyryl-CoA epimerase: OTEC02_03160; 3-hydroxyacyl-CoA dehydrogenase / enoyl-CoA hydratase / 3-hydroxybutyryl-CoA epimerase / enoyl-CoA isomerase: OTEC02_17245.
  Acetoacetyl-CoA <=> Acetyl-CoA. 2 Acetyl-CoA <=> CoA + Acetoacetyl-CoA (R00238, EC 2.3.1.16, 2.3.1.9). Catalysed by acetyl-CoA C-acetyltransferase: OTEC02_03165, OTEC02_03210, OTEC02_07160, OTEC02_09615; acetyl-CoA acyltransferase: OTEC02_08475, OTEC02_17250.
  Oxaloacetate + Acetyl-CoA <=> Citrate. Citrate + CoA <=> Acetyl-CoA + H2O + Oxaloacetate (R00351, EC 2.3.3.1, 2.3.3.5). Catalysed by citrate synthase: OTEC02_03925; 2-methylcitrate synthase: OTEC02_18385.
  Isocitrate <=> Oxalosuccinate. Isocitrate + NADP+ <=> Oxalosuccinate + NADPH + H+ (R01899, EC 1.1.1.42). Catalysed by isocitrate dehydrogenase: OTEC02_04985, OTEC02_04995.
  Oxalosuccinate <=> 2-Oxoglutarate. Oxalosuccinate <=> 2-Oxoglutarate + CO2 (R00268, EC 1.1.1.42). Catalysed by isocitrate dehydrogenase: OTEC02_04985, OTEC02_04995.
  2-Oxoglutarate <=> L-Glutamate. L-Glutamate + NADP+ + H2O <=> 2-Oxoglutarate + Ammonia + NADPH + H+ (R00248, EC 1.4.1.13, 1.4.1.3, 1.4.1.4). Catalysed by glutamate dehydrogenase (NAD(P)+): OTEC02_01810; glutamate dehydrogenase (NADP+): OTEC02_13745; glutamate synthase (NADPH) large chain: OTEC02_01555; glutamate synthase (NADPH) small chain: OTEC02_01560.
  5-Oxopentanoate <=> Glutarate. 5-Oxopentanoate + NAD+ + H2O <=> Glutarate + NADH + H+ (R02401, EC 1.2.1.20). Catalysed by succinate-semialdehyde dehydrogenase / glutarate-semialdehyde dehydrogenase: gabD (OTEC02_01040), gabD (OTEC02_11515), gabD (OTEC02_14665).
  Glutarate <=> Glutaryl-CoA. Glutarate + Succinyl-CoA <=> Glutaryl-CoA + Succinate (R13035, EC 2.8.3.-). Catalysed by glutaryl-CoA transferase: OTEC02_11445, OTEC02_15425.
  Glutaryl-CoA <=> Crotonoyl-CoA. Glutaryl-CoA + Electron-transferring flavoprotein <=> Crotonoyl-CoA + Reduced electron-transferring flavoprotein + CO2 (R02488, EC 1.3.8.6). Catalysed by glutaryl-CoA dehydrogenase: OTEC02_08670, OTEC02_15435.
  L-Lysine <=> D-Lysine (R00460, EC 5.1.1.10). Catalysed by amino-acid racemase: OTEC02_06265; amino-acid racemase: OTEC02_11495.
  Glycine <=> L-Serine. 5,10-Methylenetetrahydrofolate + Glycine + H2O <=> Tetrahydrofolate + L-Serine (R00945, EC 2.1.2.1). Catalysed by glycine hydroxymethyltransferase: glyA (OTEC02_05735).
  Hydroxypyruvate <=> D-Glycerate. D-Glycerate + NAD+ <=> Hydroxypyruvate + NADH + H+ (R01388, EC 1.1.1.81). Catalysed by glyoxylate/hydroxypyruvate/2-ketogluconate reductase: OTEC02_06025.
  D-Glycerate <=> 2-Phospho-D-glycerate. D-Glycerate + ATP <=> 2-Phospho-D-glycerate + ADP (R08572, EC 2.7.1.165). Catalysed by glycerate 2-kinase: OTEC02_04355.
  2-Phospho-D-glycerate <=> Phosphoenolpyruvate. 2-Phospho-D-glycerate <=> Phosphoenolpyruvate + H2O (R00658, EC 4.2.1.11). Catalysed by enolase 1/2/3: OTEC02_07995.
  4-Methylbenzyl alcohol <=> p-Tolualdehyde. 4-Methylbenzyl alcohol + NAD+ <=> p-Tolualdehyde + NADH + H+ (R05282, EC 1.1.1.90). Catalysed by aryl-alcohol dehydrogenase: OTEC02_08405.
  2-Methylbenzyl alcohol <=> 2-Methylbenzaldehyde. 2-Methylbenzyl alcohol + NAD+ <=> 2-Methylbenzaldehyde + NADH + H+ (R05348, EC 1.1.1.90). Catalysed by aryl-alcohol dehydrogenase: OTEC02_08405.
  3-Methylbenzyl alcohol <=> 3-Methylbenzaldehyde. 3-Methylbenzyl alcohol + NAD+ <=> 3-Methylbenzaldehyde + NADH + H+ (R05347, EC 1.1.1.90). Catalysed by aryl-alcohol dehydrogenase: OTEC02_08405.
  Acetyl phosphate <=> Acetyl-CoA. Acetyl-CoA + Orthophosphate <=> CoA + Acetyl phosphate (R00230, EC 2.3.1.8). Catalysed by phosphate acetyltransferase: OTEC02_16340.
  Acetate <=> Acetyl-CoA. ATP + Acetate + CoA <=> AMP + Diphosphate + Acetyl-CoA (R00235, EC 6.2.1.1). Catalysed by acetyl-CoA synthetase: OTEC02_00880, OTEC02_18190.
  10-Formyltetrahydrofolate <=> 5,10-Methenyltetrahydrofolate. 5,10-Methenyltetrahydrofolate + H2O <=> 10-Formyltetrahydrofolate + H+ (R01655, EC 3.5.4.9). Catalysed by methylenetetrahydrofolate dehydrogenase (NADP+) / methenyltetrahydrofolate cyclohydrolase: OTEC02_04145.
  5,10-Methenyltetrahydrofolate <=> 5,10-Methylenetetrahydrofolate. 5,10-Methylenetetrahydrofolate + NADP+ <=> 5,10-Methenyltetrahydrofolate + NADPH (R01220, EC 1.5.1.5). Catalysed by methylenetetrahydrofolate dehydrogenase (NADP+) / methenyltetrahydrofolate cyclohydrolase: OTEC02_04145.
  5,10-Methylenetetrahydrofolate <=> 5-Methyltetrahydrofolate. 5-Methyltetrahydrofolate + NAD+ <=> 5,10-Methylenetetrahydrofolate + NADH + H+ (R07168, EC 1.5.1.54). Catalysed by methylenetetrahydrofolate reductase (NADH): OTEC02_05585, OTEC02_09230.
  (2R)-3-Sulfolactate <=> 3-Sulfopyruvate. (2R)-3-Sulfolactate + NAD+ <=> 3-Sulfopyruvate + NADH + H+ (R07136, EC 1.1.1.37). Catalysed by malate dehydrogenase: OTEC02_02395.
  5-Carboxymethyl-2-hydroxymuconate <=> 5-Carboxy-2-oxohept-3-enedioate (R04379, EC 5.3.3.10). Catalysed by 5-carboxymethyl-2-hydroxymuconate isomerase: OTEC02_06890.
  3-Oxopropanoate <=> Acetyl-CoA. 3-Oxopropanoate + CoA + NAD+ <=> Acetyl-CoA + CO2 + NADH + H+ (R00705, EC 1.2.1.18, 1.2.1.27). Catalysed by malonate-semialdehyde dehydrogenase (acetylating) / methylmalonate-semialdehyde dehydrogenase: OTEC02_09075, OTEC02_18200.
  3-Oxopropanoate <=> Acetyl-CoA. 3-Oxopropanoate + CoA + NADP+ <=> Acetyl-CoA + CO2 + NADPH + H+ (R00706, EC 1.2.1.18). Catalysed by malonate-semialdehyde dehydrogenase (acetylating) / methylmalonate-semialdehyde dehydrogenase: OTEC02_09075, OTEC02_18200.
  (S)-Malate <=> Pyruvate + CO2. (S)-Malate + NADP+ <=> Pyruvate + CO2 + NADPH + H+ (R00216, EC 1.1.1.40). Catalysed by malate dehydrogenase (oxaloacetate-decarboxylating)(NADP+): OTEC02_05570.
  Benzyl alcohol <=> Benzaldehyde. Benzyl alcohol + NAD+ <=> Benzaldehyde + NADH + H+ (R01763, EC 1.1.1.90). Catalysed by aryl-alcohol dehydrogenase: OTEC02_08405.
  Acetaldehyde <=> Acetate. Acetaldehyde + NAD+ + H2O <=> Acetate + NADH + H+ (R00710, EC 1.2.1.3). Catalysed by aldehyde dehydrogenase (NAD+): OTEC02_08410, OTEC02_08735.
  Acetaldehyde <=> Acetate. Acetaldehyde + NADP+ + H2O <=> Acetate + NADPH + H+ (R00711, EC 1.2.1.-). Catalysed by aldehyde dehydrogenase: OTEC02_06865.
  Glycolate <=> Glyoxylate. Glycolate + NADP+ <=> Glyoxylate + NADPH + H+ (R00465, EC 1.1.1.79). Catalysed by glyoxylate/hydroxypyruvate/2-ketogluconate reductase: OTEC02_06025.
  Succinate <=> Succinyl-CoA. Succinyl-CoA + Acetate <=> Acetyl-CoA + Succinate (R10343, EC 2.8.3.18). Catalysed by succinyl-CoA:acetate CoA-transferase: OTEC02_01315.
  Fumarate + Acetoacetate <=> 4-Fumarylacetoacetate. Acetoacetate + Fumarate <=> 4-Fumarylacetoacetate + H2O (R01364, EC 3.7.1.2). Catalysed by fumarylacetoacetase: OTEC02_00355.
  (S)-Malate <=> Glyoxylate. (S)-Malate + CoA <=> Acetyl-CoA + H2O + Glyoxylate (R00472, EC 2.3.3.9). Catalysed by malate synthase: OTEC02_10210.
  Phosphonoacetaldehyde <=> Acetaldehyde. Phosphonoacetaldehyde + H2O <=> Acetaldehyde + Orthophosphate (R00747, EC 3.11.1.1). Catalysed by phosphonoacetaldehyde hydrolase: OTEC02_11460.
  Pyruvate <=> Acetyl-CoA. Pyruvate + CoA + NAD+ <=> Acetyl-CoA + CO2 + NADH + H+ (R00209, EC 1.2.1.104). Catalysed by pyruvate dehydrogenase E1 component: OTEC02_00785; dihydrolipoyl dehydrogenase: OTEC02_02635, OTEC02_03975, OTEC02_09760; pyruvate dehydrogenase E2 component (dihydrolipoyllysine-residue acetyltransferase): OTEC02_00790, OTEC02_09765.
  Succinate semialdehyde <=> Succinate. Succinate semialdehyde + NAD+ + H2O <=> Succinate + NADH + H+ (R00713, EC 1.2.1.16). Catalysed by succinate-semialdehyde dehydrogenase / glutarate-semialdehyde dehydrogenase: gabD.
  Succinate semialdehyde <=> Succinate. Succinate semialdehyde + NADP+ + H2O <=> Succinate + NADPH + H+ (R00714, EC 1.2.1.16, 1.2.1.79). Catalysed by succinate-semialdehyde dehydrogenase / glutarate-semialdehyde dehydrogenase: gabD.
  (S)-3-Hydroxybutanoyl-CoA <=> Acetoacetyl-CoA. (S)-3-Hydroxybutanoyl-CoA + NADP+ <=> Acetoacetyl-CoA + NADPH + H+ (R01976, EC 1.1.1.157). Catalysed by 3-hydroxybutyryl-CoA dehydrogenase: OTEC02_11705.
  4-Methylcatechol <=> 3-Methyl-cis,cis-hexadienedioate. 4-Methylcatechol + Oxygen <=> 3-Methyl-cis,cis-hexadienedioate (R05299, EC 1.13.11.1). Catalysed by catechol 1,2-dioxygenase: OTEC02_08250.
  3-Methyl-cis,cis-hexadienedioate <=> 3-Methylmuconolactone (R09229, EC 5.5.1.1). Catalysed by muconate cycloisomerase: OTEC02_08260.
  Oxaloacetate <=> Phosphoenolpyruvate. GTP + Oxaloacetate <=> GDP + Phosphoenolpyruvate + CO2 (R00431, EC 4.1.1.32). Catalysed by phosphoenolpyruvate carboxykinase (GTP): OTEC02_04175.
  Oxaloacetate <=> Phosphoenolpyruvate. ITP + Oxaloacetate <=> IDP + Phosphoenolpyruvate + CO2 (R00726, EC 4.1.1.32). Catalysed by phosphoenolpyruvate carboxykinase (GTP): OTEC02_04175.
  Adipyl-CoA <=> 5-Carboxy-2-pentenoyl-CoA. Adipyl-CoA + FAD <=> 5-Carboxy-2-pentenoyl-CoA + FADH2 (R06943, EC 1.3.99.-). Catalysed by acyl-CoA dehydrogenase: OTEC02_08665, OTEC02_11395, OTEC02_11450.
  L-Glutamate <=> L-Glutamine. 2 L-Glutamate + NADP+ <=> L-Glutamine + 2-Oxoglutarate + NADPH + H+ (R00114, EC 1.4.1.13). Catalysed by glutamate synthase (NADPH) large chain: OTEC02_01555; glutamate synthase (NADPH) small chain: OTEC02_01560.
  L-Glutamate <=> 2-Oxoglutarate. L-Glutamate + NAD+ + H2O <=> 2-Oxoglutarate + Ammonia + NADH + H+ (R00243, EC 1.4.1.3). Catalysed by glutamate dehydrogenase (NAD(P)+): OTEC02_01810.
  2-Oxoglutarate <=> Succinyl-CoA. 2-Oxoglutarate + CoA + NAD+ <=> Succinyl-CoA + CO2 + NADH + H+ (R08549, EC 1.2.1.105). Catalysed by 2-oxoglutarate dehydrogenase E1 component: OTEC02_03965; dihydrolipoyl dehydrogenase: OTEC02_02635, OTEC02_03975, OTEC02_09760; 2-oxoglutarate dehydrogenase E2 component (dihydrolipoamide succinyltransferase): OTEC02_03970.
  4-Aminobutanoate <=> Succinate semialdehyde. 4-Aminobutanoate + 2-Oxoglutarate <=> Succinate semialdehyde + L-Glutamate (R01648, EC 2.6.1.19). Catalysed by 4-aminobutyrate aminotransferase: OTEC02_01035.
  L-Glutamate <=> L-Glutamyl-tRNA(Glu). tRNA(Glu) + L-Glutamate + ATP <=> L-Glutamyl-tRNA(Glu) + Diphosphate + AMP (R05578, EC 6.1.1.17). Catalysed by glutamyl-tRNA synthetase: OTEC02_01450.
  L-Glutamyl-tRNA(Glu) <=> (S)-4-Amino-5-oxopentanoate. L-Glutamyl-tRNA(Glu) + NADPH + H+ <=> (S)-4-Amino-5-oxopentanoate + tRNA(Glu) + NADP+ (R04109, EC 1.2.1.70). Catalysed by glutamyl-tRNA reductase: OTEC02_14750.
  (S)-4-Amino-5-oxopentanoate <=> 5-Aminolevulinate. 5-Aminolevulinate <=> (S)-4-Amino-5-oxopentanoate (R02272, EC 5.4.3.8). Catalysed by glutamate-1-semialdehyde 2,1-aminomutase: OTEC02_05055.
  5-Aminolevulinate <=> Porphobilinogen. 2 5-Aminolevulinate <=> Porphobilinogen + 2 H2O (R00036, EC 4.2.1.24). Catalysed by porphobilinogen synthase: OTEC02_14415.
  Porphobilinogen <=> Hydroxymethylbilane. 4 Porphobilinogen + H2O <=> Hydroxymethylbilane + 4 Ammonia (R00084, EC 2.5.1.61). Catalysed by hydroxymethylbilane synthase: OTEC02_17455.
  Hydroxymethylbilane <=> Uroporphyrinogen III. Hydroxymethylbilane <=> Uroporphyrinogen III + H2O (R03165, EC 4.2.1.75). Catalysed by uroporphyrinogen-III synthase: OTEC02_17450.
  Uroporphyrinogen III <=> Precorrin 2. 2 S-Adenosyl-L-methionine + Uroporphyrinogen III <=> 2 S-Adenosyl-L-homocysteine + Precorrin 2 (R03194, EC 2.1.1.107). Catalysed by uroporphyrin-III C-methyltransferase / precorrin-2 dehydrogenase / sirohydrochlorin ferrochelatase: OTEC02_03830.
  Precorrin 2 <=> Sirohydrochlorin. Precorrin 2 + NAD+ <=> Sirohydrochlorin + NADH + H+ (R03947, EC 1.3.1.76). Catalysed by uroporphyrin-III C-methyltransferase / precorrin-2 dehydrogenase / sirohydrochlorin ferrochelatase: OTEC02_03830.
  Isocitrate <=> Glyoxylate. Isocitrate <=> Succinate + Glyoxylate (R00479, EC 4.1.3.1). Catalysed by isocitrate/methylisocitrate lyase: OTEC02_13840.
  3-Phospho-D-glycerate <=> 3-Phosphonooxypyruvate. 3-Phospho-D-glycerate + NAD+ <=> 3-Phosphonooxypyruvate + NADH + H+ (R01513, EC 1.1.1.95). Catalysed by D-3-phosphoglycerate dehydrogenase / 2-oxoglutarate reductase: OTEC02_01725.
  D-Glyceraldehyde 3-phosphate <=> 3-Phospho-D-glycerate. D-Glyceraldehyde 3-phosphate + NADP+ + H2O <=> 3-Phospho-D-glycerate + NADPH + H+ (R01058, EC 1.2.1.9). Catalysed by glyceraldehyde-3-phosphate dehydrogenase (NADP+): OTEC02_16305.
  D-Ribose 5-phosphate <=> 5-Phospho-alpha-D-ribose 1-diphosphate. ATP + D-Ribose 5-phosphate <=> AMP + 5-Phospho-alpha-D-ribose 1-diphosphate (R01049, EC 2.7.6.1). Catalysed by ribose-phosphate pyrophosphokinase: OTEC02_09215, OTEC02_14790.
  L-Serine <=> O-Acetyl-L-serine. L-Serine + Acetyl-CoA <=> O-Acetyl-L-serine + CoA (R00586, EC 2.3.1.30). Catalysed by serine O-acetyltransferase: OTEC02_10830, OTEC02_11120.
  Hydrogen sulfide + O-Acetyl-L-serine <=> Acetate + L-Cysteine. O-Acetyl-L-serine + Hydrogen sulfide <=> L-Cysteine + Acetate (R00897, EC 2.5.1.47). Catalysed by cysteine synthase: OTEC02_17820.
  L-Serine <=> 5,10-Methylenetetrahydromethanopterin. L-Serine + 5,6,7,8-Tetrahydromethanopterin <=> 5,10-Methylenetetrahydromethanopterin + Glycine + H2O (R09099, EC 2.1.2.1). Catalysed by glycine hydroxymethyltransferase: glyA.
  2-Phospho-D-glycerate <=> 3-Phospho-D-glycerate (R01518, EC 5.4.2.12). Catalysed by 2,3-bisphosphoglycerate-independent phosphoglycerate mutase: OTEC02_17605.
  alpha-D-Glucose 6-phosphate <=> beta-D-Fructose 6-phosphate (R02740, EC 5.3.1.9). Catalysed by glucose-6-phosphate isomerase: OTEC02_18440.
  Toluate <=> cis-1,2-Dihydroxy-4-methylcyclohexa-3,5-diene-1-carboxylate. Toluate + Oxygen + NADPH + H+ <=> cis-1,2-Dihydroxy-4-methylcyclohexa-3,5-diene-1-carboxylate + NADP+ (R05291, EC 1.14.12.-). Catalysed by benzoate/toluate 1,2-dioxygenase subunit alpha: OTEC02_12985; benzoate/toluate 1,2-dioxygenase reductase component: OTEC02_12995.
  cis-1,2-Dihydroxy-4-methylcyclohexa-3,5-diene-1-carboxylate <=> 4-Methylcatechol. cis-1,2-Dihydroxy-4-methylcyclohexa-3,5-diene-1-carboxylate + NADP+ <=> 4-Methylcatechol + CO2 + NADPH + H+ (R05293, EC 1.3.1.67). Catalysed by dihydroxycyclohexadiene carboxylate dehydrogenase: OTEC02_13000.
  4-Maleylacetoacetate <=> 4-Fumarylacetoacetate (R03181, EC 5.2.1.2). Catalysed by maleylacetoacetate isomerase: OTEC02_00350.
  Benzene-1,2,4-triol <=> 2-Maleylacetate. Benzene-1,2,4-triol + Oxygen <=> 2-Maleylacetate (R03891, EC 1.13.11.37). Catalysed by hydroxyquinol 1,2-dioxygenase: OTEC02_08745.
  Benzene-1,2,4-triol <=> 3-Hydroxy-cis,cis-muconate. Benzene-1,2,4-triol + Oxygen <=> 3-Hydroxy-cis,cis-muconate (R04061, EC 1.13.11.37). Catalysed by hydroxyquinol 1,2-dioxygenase: OTEC02_08745.
  2,5-Dihydroxybenzoate <=> Maleylpyruvate. 2,5-Dihydroxybenzoate + Oxygen <=> Maleylpyruvate (R02656, EC 1.13.11.4). Catalysed by gentisate 1,2-dioxygenase: OTEC02_09090.
  Maleylpyruvate <=> 3-Fumarylpyruvate (R03868, EC 5.2.1.4). Catalysed by maleylpyruvate isomerase: OTEC02_09100.
  3-Fumarylpyruvate <=> Fumarate + Pyruvate. 3-Fumarylpyruvate + H2O <=> Fumarate + Pyruvate (R01085, EC 3.7.1.20). Catalysed by fumarylpyruvate hydrolase: OTEC02_09105.
  3,4-Dihydroxybenzoate <=> 3-Carboxy-cis,cis-muconate. 3,4-Dihydroxybenzoate + Oxygen <=> 3-Carboxy-cis,cis-muconate (R01631, EC 1.13.11.3). Catalysed by protocatechuate 3,4-dioxygenase, alpha subunit: OTEC02_08065; protocatechuate 3,4-dioxygenase, beta subunit: OTEC02_08060.
  4-Hydroxybenzoate <=> 3,4-Dihydroxybenzoate. 4-Hydroxybenzoate + Oxygen + NADPH + H+ <=> 3,4-Dihydroxybenzoate + NADP+ + H2O (R01298, EC 1.14.13.2). Catalysed by p-hydroxybenzoate 3-monooxygenase: OTEC02_11500.
  3-Hydroxybenzoate <=> 2,5-Dihydroxybenzoate. 3-Hydroxybenzoate + Oxygen + NADH + H+ <=> 2,5-Dihydroxybenzoate + NAD+ + H2O (R02589, EC 1.14.13.24). Catalysed by 3-hydroxybenzoate 6-monooxygenase: OTEC02_09095.
  Benzoate <=> (1R,6S)-1,6-Dihydroxycyclohexa-2,4-diene-1-carboxylate. Benzoate + NADPH + H+ + Oxygen <=> (1R,6S)-1,6-Dihydroxycyclohexa-2,4-diene-1-carboxylate + NADP+ (R05622, EC 1.14.12.10). Catalysed by benzoate/toluate 1,2-dioxygenase subunit alpha: OTEC02_12985; benzoate/toluate 1,2-dioxygenase reductase component: OTEC02_12995.
  S-(Hydroxymethyl)glutathione <=> S-Formylglutathione. S-(Hydroxymethyl)glutathione + NAD+ <=> S-Formylglutathione + NADH + H+ (R06983, EC 1.1.1.284). Catalysed by S-(hydroxymethyl)glutathione dehydrogenase / alcohol dehydrogenase: OTEC02_09370.
  S-Formylglutathione <=> Formate. S-Formylglutathione + H2O <=> Formate + Glutathione (R00527, EC 3.1.2.12). Catalysed by S-formylglutathione hydrolase: OTEC02_15530.
  Toluene <=> o-Cresol. Toluene + Oxygen + NADH + H+ <=> o-Cresol + NAD+ + H2O (R03560, EC 1.14.13.243). Catalysed by phenol/toluene 2-monooxygenase (NADH) P3/A3: OTEC02_12955; phenol/toluene 2-monooxygenase (NADH) P1/A1: OTEC02_12945; phenol/toluene 2-monooxygenase (NADH) P2/A2: OTEC02_12950; phenol/toluene 2-monooxygenase (NADH) P4/A4: OTEC02_12960; phenol/toluene 2-monooxygenase (NADH) P5/A5: OTEC02_12965; phenol/toluene 2-monooxygenase (NADH) P0/A0: OTEC02_12940.
  o-Cresol <=> 2,3-Dihydroxytoluene. o-Cresol + Oxygen + NADH + H+ <=> 2,3-Dihydroxytoluene + NAD+ + H2O (R03608, EC 1.14.13.243). Catalysed by phenol/toluene 2-monooxygenase (NADH) P3/A3: OTEC02_12955; phenol/toluene 2-monooxygenase (NADH) P1/A1: OTEC02_12945; phenol/toluene 2-monooxygenase (NADH) P2/A2: OTEC02_12950; phenol/toluene 2-monooxygenase (NADH) P4/A4: OTEC02_12960; phenol/toluene 2-monooxygenase (NADH) P5/A5: OTEC02_12965; phenol/toluene 2-monooxygenase (NADH) P0/A0: OTEC02_12940.
  Salicylate <=> Catechol. Salicylate + Oxygen + NADH + H+ <=> Catechol + CO2 + NAD+ + H2O (R00818, EC 1.14.13.1). Catalysed by salicylate hydroxylase: OTEC02_06330.
  D-Gluconic acid <=> 6-Phospho-D-gluconate. ATP + D-Gluconic acid <=> ADP + 6-Phospho-D-gluconate (R01737, EC 2.7.1.12). Catalysed by gluconokinase: OTEC02_16310.
  D-Gluconic acid <=> 2-Keto-D-gluconic acid. D-Gluconic acid + NADP+ <=> 2-Keto-D-gluconic acid + NADPH + H+ (R01739, EC 1.1.1.215). Catalysed by glyoxylate/hydroxypyruvate/2-ketogluconate reductase: OTEC02_06025.
  L-Aspartate 4-semialdehyde <=> (2S,4S)-4-Hydroxy-2,3,4,5-tetrahydrodipicolinate. L-Aspartate 4-semialdehyde + Pyruvate <=> (2S,4S)-4-Hydroxy-2,3,4,5-tetrahydrodipicolinate + H2O (R10147, EC 4.3.3.7). Catalysed by 4-hydroxy-tetrahydrodipicolinate synthase: OTEC02_00310, OTEC02_14335, OTEC02_17690.
  L-2,4-Diaminobutanoate <=> 1,3-Diaminopropane. L-2,4-Diaminobutanoate <=> 1,3-Diaminopropane + CO2 (R07650, EC 4.1.1.86). Catalysed by L-2,4-diaminobutyrate decarboxylase: OTEC02_05115.
  3-Hydroxypimeloyl-CoA <=> 3-Oxopimeloyl-CoA. 3-Hydroxypimeloyl-CoA + NAD+ <=> 3-Oxopimeloyl-CoA + NADH + H+ (R05305, EC 1.1.1.35). Catalysed by 3-hydroxyacyl-CoA dehydrogenase / enoyl-CoA hydratase / 3-hydroxybutyryl-CoA epimerase: OTEC02_03160; 3-hydroxyacyl-CoA dehydrogenase / enoyl-CoA hydratase / 3-hydroxybutyryl-CoA epimerase / enoyl-CoA isomerase: OTEC02_17245.
  3-Oxopimeloyl-CoA <=> Glutaryl-CoA. 3-Oxopimeloyl-CoA + CoA <=> Glutaryl-CoA + Acetyl-CoA (R05586, EC 2.3.1.16). Catalysed by acetyl-CoA acyltransferase: OTEC02_08475, OTEC02_17250.
  Xanthine <=> Urate. Xanthine + NAD+ + H2O <=> Urate + NADH + H+ (R02103, EC 1.17.1.4). Catalysed by xanthine dehydrogenase small subunit: OTEC02_05455; xanthine dehydrogenase large subunit: OTEC02_05460.
  5-Hydroxyisourate <=> 5-Hydroxy-2-oxo-4-ureido-2,5-dihydro-1H-imidazole-5-carboxylate. 5-Hydroxyisourate + H2O <=> 5-Hydroxy-2-oxo-4-ureido-2,5-dihydro-1H-imidazole-5-carboxylate (R06601, EC 3.5.2.17). Catalysed by 5-hydroxyisourate hydrolase: OTEC02_00655, OTEC02_06185.
  5-Hydroxy-2-oxo-4-ureido-2,5-dihydro-1H-imidazole-5-carboxylate <=> (S)-Allantoin. 5-Hydroxy-2-oxo-4-ureido-2,5-dihydro-1H-imidazole-5-carboxylate <=> (S)-Allantoin + CO2 (R06604, EC 4.1.1.97). Catalysed by 2-oxo-4-hydroxy-4-carboxy-5-ureidoimidazoline decarboxylase: OTEC02_00660.
  (S)-Allantoin <=> Allantoate. (S)-Allantoin + H2O <=> Allantoate (R02425, EC 3.5.2.5). Catalysed by allantoinase: OTEC02_00665.
  Allantoate <=> (S)-Ureidoglycolate + Urea. Allantoate + H2O <=> (S)-Ureidoglycolate + Urea (R02422, EC 3.5.3.4). Catalysed by allantoicase: OTEC02_00635.
  Urea <=> HCO3- + Ammonia. Urea + 2 H2O <=> HCO3- + 2 Ammonia (R13420, EC 3.5.1.5). Catalysed by urease subunit alpha: OTEC02_13810; urease subunit beta: OTEC02_13815; urease subunit gamma: OTEC02_13820.
  Ammonia <=> L-Glutamine. ATP + L-Glutamate + Ammonia <=> ADP + Orthophosphate + L-Glutamine (R00253, EC 6.3.1.2). Catalysed by glutamine synthetase: OTEC02_05505.
  (S)-Allantoin <=> (R)(-)-Allantoin (R03925, EC 5.1.99.3). Catalysed by allantoin racemase: OTEC02_10920.
  Urate <=> 5-Hydroxyisourate. Urate + NADH + H+ + Oxygen <=> 5-Hydroxyisourate + NAD+ + H2O (R09514, EC 1.14.13.113). Catalysed by FAD-dependent urate hydroxylase: OTEC02_00640.
  Acrylic acid <=> Acrylamide. Acrylic acid + Ammonia <=> Acrylamide + H2O (R05551, EC 3.5.1.4). Catalysed by amidase: OTEC02_08155.
  3'-Phosphoadenylyl sulfate <=> Adenylyl sulfate. 3'-Phosphoadenylyl sulfate + H2O <=> Adenylyl sulfate + Orthophosphate (R00508, EC 3.1.3.7). Catalysed by 3'(2'), 5'-bisphosphate nucleotidase: OTEC02_10135.
  O-Succinyl-L-homoserine + Hydrogen sulfide <=> L-Homocysteine + Succinate (R01288, EC 2.5.1.-). Catalysed by O-succinylhomoserine sulfhydrylase: OTEC02_09885.
  Hydrogen sulfide <=> Polysulfide. n Hydrogen sulfide + n Quinone <=> Polysulfide + n Hydroquinone (R10152, EC 1.8.5.4). Catalysed by sulfide:quinone oxidoreductase: OTEC02_09730.
  3-Oxoadipate <=> 2-Maleylacetate. 3-Oxoadipate + NAD+ <=> 2-Maleylacetate + NADH + H+ (R02988, EC 1.3.1.32). Catalysed by maleylacetate reductase: OTEC02_08740.
  3-Oxoadipate <=> 2-Maleylacetate. 3-Oxoadipate + NADP+ <=> 2-Maleylacetate + NADPH + H+ (R02989, EC 1.3.1.32). Catalysed by maleylacetate reductase: OTEC02_08740.
  3-Oxoadipate <=> 3-Oxoadipyl-CoA. Succinyl-CoA + 3-Oxoadipate <=> Succinate + 3-Oxoadipyl-CoA (R02990, EC 2.8.3.6). Catalysed by 3-oxoadipate CoA-transferase, alpha subunit: OTEC02_08025, OTEC02_08245, OTEC02_08760, OTEC02_11385; 3-oxoadipate CoA-transferase, beta subunit: OTEC02_08030, OTEC02_08240, OTEC02_08765, OTEC02_11380.
  Thiosulfate <=> Sulfite. Thiosulfate + Cyanide ion <=> Sulfite + Thiocyanate (R01931, EC 2.8.1.1). Catalysed by thiosulfate/3-mercaptopyruvate sulfurtransferase: OTEC02_00515.
  D-Glucose 1-phosphate <=> UDP-glucose. UTP + D-Glucose 1-phosphate <=> Diphosphate + UDP-glucose (R00289, EC 2.7.7.9). Catalysed by UTP--glucose-1-phosphate uridylyltransferase: OTEC02_18450.
  UDP-glucose <=> UDP-glucuronate. UDP-glucose + H2O + 2 NAD+ <=> UDP-glucuronate + 2 NADH + 2 H+ (R00286, EC 1.1.1.22). Catalysed by UDPglucose 6-dehydrogenase: OTEC02_18445.

Name of this pathway: Microbial metabolism in diverse environments - Acinetobacter lactucae
KEGG pathway alc01120
